A KEGG organism pathway
Organism: Brevibacillus sp. HD3.3A (Prokaryotes > Bacteria > Bacilli > Brevibacillus)
Projected from a reference pathway through KEGG orthologs, so not all of it need apply to this organism.
Only part of this genome's gene assignments is listed here.

Interactions and regulation (reference wiring, genes placed by orthology)
  Key: -> activation, -| inhibition, => induced expression, =| repressed expression, --- binding, -+- dissociation, ..> indirect effect, -/- lost interaction, ... state change.
  HP435_14440 [acrA] --- HP435_15730 [acrB]

Genes
  cwlD (HP435_01670): N-acetylmuramoyl-L-alanine amidase CwlD [K01448; EC 3.5.1.28]
  HP435_18765: N-acetylmuramoyl-L-alanine amidase [K01448; EC 3.5.1.28]
  HP435_14440: efflux RND transporter periplasmic adaptor subunit [K03585]
  HP435_15730: efflux RND transporter permease subunit [K18138]

Name of this pathway: Cationic antimicrobial peptide (CAMP) resistance - Brevibacillus sp. HD3.3A
KEGG pathway breh01503
Class: Human Diseases > Drug resistance: antimicrobial
